One subsystem of Gut microbiome atlas model msp_0387, a genome-scale metabolic model of Firmicutes bacterium CAG:882 (metagenomic species pangenome msp_0387): 21 reactions.
The model file names no subsystems; reactions are grouped by the subsystem or pathway that their identifiers have in BiGG, VMH, KEGG or MetaCyc, so a group may be only a fragment of its pathway.

- UDP-glucose ⇌ UDP-galactose in the cytosol. UDPglucose 4-epimerase (EC 5.1.3.2), no gene assigned.
- UDP-galactose ⇌ UDP-D-galacto-1,4-furanose in the cytosol. UDP-D-galactopyranose furanomutase (EC 5.4.99.9), no gene assigned.
- UDP-glucose + D-Galactose 1-phosphate ⇌ UDP-galactose + Glucose-1-phosphate in the cytosol. UDPglucose:alpha-D-galactose-1-phosphate uridylyltransferase (EC 2.7.7.12), no gene assigned.
- H2O + Galactosylglycerol → Glycerol + Galactose in the cytosol. Galactosylglycerol galactohydrolase (EC 3.2.1.22), no gene assigned.
- ATP + Galactose → ADP + D-Galactose 1-phosphate in the cytosol. ATP:D-galactose 1-phosphotransferase (EC 2.7.1.6), no gene assigned.
- H2O + Galactinol → Galactose + L-Inositol in the cytosol. 1-alpha-D-Galactosyl-myo-inositol galactohydrolase (EC 3.2.1.22), no gene assigned.
- H2O + Epimelibiose → Galactose + D-Mannose in the cytosol. Epimelibiose galactohydrolase (EC 3.2.1.22), no gene assigned.
- H2O + Melibiitol → Galactose + Sorbitol in the cytosol. Melibiitol galactohydrolase (EC 3.2.1.22), no gene assigned.
- 6-Phospho-D-galactose ⇌ D-Tagatose 6-phosphate in the cytosol. D-Galactose 6-phosphate ketol-isomerase (EC 5.3.1.26), no gene assigned.
- ATP + D-Tagatose 6-phosphate → ADP + D-Tagatose 1,6-biphosphate in the cytosol. ATP:D-tagatose-6-phosphate 1-phosphotransferase (EC 2.7.1.11, 2.7.1.144, 2.7.1.145, 2.7.1.56), no gene assigned.
- ITP + D-Tagatose 6-phosphate ⇌ IDP + D-Tagatose 1,6-biphosphate in the cytosol. ITP:D-Tagatose 6-phosphate 1-phosphotransferase (EC 2.7.1.11), no gene assigned.
- CTP + D-Tagatose 6-phosphate → CDP + D-Tagatose 1,6-biphosphate in the cytosol. CTP:D-Tagatose 6-phosphate 1-phosphotransferase (EC 2.7.1.11), no gene assigned.
- UTP + D-Tagatose 6-phosphate → UDP + D-Tagatose 1,6-biphosphate in the cytosol. UTP:D-Tagatose 6-phosphate 1-phosphotransferase (EC 2.7.1.11), no gene assigned.
- H2O + Stachyose → Galactose + Melitose in the cytosol. a-galactosidase (stachyose) (EC 3.2.1.22), no gene assigned.
- H2O + Melitose → Sucrose + Galactose in the cytosol. Raffinose galactohydrolase (EC 3.2.1.22), no gene assigned.
- H2O + Sucrose → D-Glucose + D-Fructose in the cytosol. alpha-D-Glucoside glucohydrolase (EC 3.2.1.20, 3.2.1.26, 3.2.1.48), no gene assigned.
- H2O + Melitose → D-Fructose + Melibiose in the cytosol. Raffinose fructohydrolase (EC 3.2.1.26), no gene assigned.
- H2O + Melibiose → D-Glucose + Galactose in the cytosol. alpha-D-Glucoside glucohydrolase (EC 3.2.1.20, 3.2.1.22), no gene assigned.
- H2O + Stachyose → D-Fructose + Manninotriose in the cytosol. Stachyose fructohydrolase (EC 3.2.1.26), no gene assigned.
- H2O + Manninotriose → Galactose + Melibiose in the cytosol. rxn03838 (EC 3.2.1.22), no gene assigned.
- H+ + Dulcose + Protein N-pros-phosphohistidine → Galactitol 1-phosphate + Protein histidine in the cytosol. Protein-N(pai)-phosphohistidine:sugar N(pai)-phosphotransferase (EC 2.7.1.69), no gene assigned.

Subsystem: Galactose metabolism